Pentose and glucuronate interconversions in an organism or community that the file does not name
Subsystem of bin2.mdl (vicru93/Community-scale-metabolic-modelling-in-AD), a genome-scale metabolic model of an organism or community that the file does not name. It holds 13 reactions and 21 genes.
The model file names no subsystems; reactions are grouped by the subsystem or pathway that their identifiers have in BiGG, VMH, KEGG or MetaCyc, so a group may be only a fragment of its pathway.

- NAD + Xylitol ⇌ NADH + H+ + D-Lyxulose in the cytosol. Xylitol:NAD+ 2-oxidoreductase (D-xylulose-forming) (EC 1.1.1.9), encoded by bin2.fa_assembly.RAST.CDS.1323. Rhea 20436; KEGG R01896; MetaNetX MNXR105262.
- ATP + D-Lyxulose → ADP + H+ + D-Xylulose5-phosphate in the cytosol. ATP:D-xylulose 5-phosphotransferase (EC 2.7.1.17), encoded by bin2.fa_assembly.RAST.CDS.1686 and bin2.fa_assembly.RAST.CDS.1668_mRNA and bin2.fa_assembly.RAST.CDS.1686_mRNA and bin2.fa_assembly.RAST.CDS.1668. Rhea 10965, 10967; KEGG R01639; MetaNetX MNXR105255.
- Xylose ⇌ D-Lyxulose in the cytosol. D-xylose aldose-ketose-isomerase (EC 5.3.1.5), encoded by bin2.fa_assembly.RAST.CDS.1687. Rhea 22819; KEGG R01432; MetaNetX MNXR105253, MNXR132633.
- ATP + D-Ribulose → ADP + H+ + D-Ribulose5-phosphate in the cytosol. ATP:D-ribulose 5-phosphotransferase (EC 2.7.1.16, 2.7.1.47), encoded by bin2.fa_assembly.RAST.CDS.523 and bin2.fa_assembly.RAST.CDS.524 and bin2.fa_assembly.RAST.CDS.524_mRNA and bin2.fa_assembly.RAST.CDS.523_mRNA. Rhea 17604; KEGG R01526; MetaNetX MNXR103432.
- 5-Dehydro-4-deoxy-D-glucuronate ⇌ 2,5-Diketo-3-deoxy-D-gluconate in the cytosol. 5-Dehydro-4-deoxy-D-glucuronate ketol-isomerase (EC 5.3.1.17), encoded by bin2.fa_assembly.RAST.CDS.158_mRNA and bin2.fa_assembly.RAST.CDS.158. KEGG R04383; MetaNetX MNXR108856.
- NAD + 2-keto-3-deoxygluconate ⇌ NADH + H+ + 2,5-Diketo-3-deoxy-D-gluconate in the cytosol. 2-Dehydro-3-deoxy-D-gluconate:NAD+ 5-oxidoreductase (EC 1.1.1.125, 1.1.1.127), encoded by bin2.fa_assembly.RAST.CDS.159. Rhea 24235; KEGG R01542; MetaNetX MNXR139051.
- D-Galacturonate ⇌ D-Tagaturonate in the cytosol. D-Galacturonate aldose-ketose-isomerase (EC 5.3.1.12), encoded by bin2.fa_assembly.RAST.CDS.1833 and bin2.fa_assembly.RAST.CDS.1833_mRNA. Rhea 27705; KEGG R01983; MetaNetX MNXR115902, MNXR100469.
- galacturonate ⇌ D-Tagaturonate in the cytosol. D-Galacturonate aldose-ketose-isomerase (EC 5.3.1.12), encoded by bin2.fa_assembly.RAST.CDS.1833 and bin2.fa_assembly.RAST.CDS.1833_mRNA. KEGG R01983.
- ATP + L-Ribulose → ADP + H+ + L-ribulose-5-phosphate in the cytosol. ATP:L-ribulose 5-phosphotransferase (EC 2.7.1.16), encoded by bin2.fa_assembly.RAST.CDS.523 and bin2.fa_assembly.RAST.CDS.524 and bin2.fa_assembly.RAST.CDS.524_mRNA and bin2.fa_assembly.RAST.CDS.523_mRNA. Rhea 22073, 22075; KEGG R02439; MetaNetX MNXR103433.
- ATP + L-Lyxulose → ADP + H+ + L-Xylulose 1-phosphate in the cytosol. ATP:L-xylulose 1-phosphotransferase (EC 2.7.1.5), encoded by bin2.fa_assembly.RAST.CDS.1187 and bin2.fa_assembly.RAST.CDS.1187_mRNA. KEGG R01902; MetaNetX MNXR139076.
- NAD + D-Mannonate ⇌ NADH + H+ + D-Fructuronate in the cytosol. D-Mannonate:NAD+ 5-oxidoreductase (EC 1.1.1.57), encoded by bin2.fa_assembly.RAST.CDS.313_mRNA and bin2.fa_assembly.RAST.CDS.313. KEGG R02454; MetaNetX MNXR101389.
- Glucuronate ⇌ D-Fructuronate in the cytosol. D-glucuronate aldose-ketose-isomerase (EC 5.3.1.12), encoded by bin2.fa_assembly.RAST.CDS.1833 and bin2.fa_assembly.RAST.CDS.1833_mRNA. KEGG R01482; MetaNetX MNXR115923, MNXR100468.
- NADP + L-Lyxitol ⇌ NADPH + H+ + L-Arabinose in the cytosol. L-Arabitol:NADP+ 1-oxidoreductase (EC 1.1.1.21), encoded by bin2.fa_assembly.RAST.CDS.1887_mRNA and bin2.fa_assembly.RAST.CDS.1887. Rhea 25228, 25232; KEGG R01759; MetaNetX MNXR107158, MNXR140856.